One subsystem of Path2Models BMID000000140547, a genome-scale metabolic model of Prosthecochloris aestuarii (strain DSM 271 / SK 413): 7 reactions and 7 genes.
The model assigns no subsystems; reactions are grouped by the KEGG pathway of their KEGG reaction, so a group may be only a fragment of its pathway. Arrows are two-way because the pipeline did not curate directions.

1. reduced ferredoxin:acetylene oxidoreductase (ATP-hydrolysing), EC 1.18.6.1
   2 H(+) + reduced ferredoxin + H2O + ATP + acetylene <-> oxidized ferredoxin + ADP + phosphate + ethene  (intracellular)
   Genes: Paes_1627 or Paes_1630 or Paes_1631

2. trans-3-Chloro-2-propene-1-ol:NAD+ oxidoreductase, EC 1.1.1.1
   H(+) + NADH(2-) + trans-3-Chloroallyl aldehyde <-> 3-chloroprop-2-en-1-ol + NAD(+)  (intracellular)
   Genes: Paes_1246

3. cis-3-chloro-2-propene-1-ol:NAD+ oxidoreductase, EC 1.1.1.1
   H(+) + NADH(2-) + cis-3-Chloroallyl aldehyde <-> cis-3-chloroprop-2-en-1-ol + NAD(+)  (intracellular)
   Genes: Paes_1246

4. Chloroacetaldehyde:NAD+ oxidoreductase, EC 1.2.1.-, 1.2.1.3
   2 H(+) + NADH(2-) + chloroacetate <-> chloroacetaldehyde + H2O + NAD(+)  (intracellular)
   Genes: Paes_1918

5. R05237, EC 1.2.1.3
   H2O + trans-3-Chloroallyl aldehyde <-> 2 H(+) + 3-chloroacrylate  (intracellular)
   Genes: Paes_1918

6. R05238, EC 1.2.1.3
   H2O + cis-3-Chloroallyl aldehyde <-> 2 H(+) + cis-3-Chloroacrylic acid  (intracellular)
   Genes: Paes_1918

7. Chloroacetic acid halidohydrolase, EC 3.8.1.10, 3.8.1.2, 3.8.1.3, 3.8.1.9
   H(+) + glycolate + Cl(-) <-> chloroacetate + H2O  (intracellular)
   Genes: Paes_2026 or MetaCyc_GHUT_2074_MONOMER

Subsystem: Chloroalkane and chloroalkene degradation